Phenylalanine metabolism in Limosilactobacillus reuteri subsp. murium
Subsystem of Lactobacillus reuteri lpuph (Tjmoutinho/Lactobacillus), a genome-scale metabolic model of Limosilactobacillus reuteri subsp. murium. It holds 3 reactions and 3 genes.
The model file names no subsystems; reactions are grouped by the subsystem or pathway that their identifiers have in BiGG, VMH, KEGG or MetaCyc, so a group may be only a fragment of its pathway.

- H2O + H+ + 2-Phenylacetamide ⇌ NH3 + PACT in the cytosol. 2-phenylacetamide amidohydrolase (EC 3.5.1.4), encoded by 863368_._3_._peg_._1136.
- NAD + CoA + Acetaldehyde ⇌ NADH + Acetyl-CoA + H+ in the cytosol. acetaldehyde:NAD+ oxidoreductase (CoA-acetylating) (EC 1.2.1.10), encoded by 863368_._3_._peg_._1111.
- NAD + 4 H+ + (3S)-3-Hydroxyadipyl-CoA ⇌ NADH + 3-Oxoadipyl-CoA in the cytosol. (S)-3-hydroxyacyl-CoA:NAD+ oxidoreductase (EC 1.1.1.157, 1.1.1.35), encoded by 863368_._3_._peg_._599 or 863368_._3_._peg_._599.